A KEGG organism pathway
Organism: Methanoculleus marisnigri (Prokaryotes > Archaea > Methanobacteriota > Methanoculleus)
Projected from a reference pathway through KEGG orthologs, so not all of it need apply to this organism.

## Reactions
* 3'-Phosphoadenylyl sulfate => Sulfite. Thioredoxin + 3'-Phosphoadenylyl sulfate <=> Thioredoxin disulfide + Sulfite + Adenosine 3',5'-bisphosphate (R02021, EC 1.8.4.8). Catalysed by phosphoadenosine phosphosulfate reductase: Memar_1153.
* Thiosulfate => Sulfate. Thiosulfate + 5 H2O + 8 Ferricytochrome c <=> 2 Sulfate + 8 Ferrocytochrome c + 10 H+ (R10151). Catalysed by S-sulfosulfanyl-L-cysteine sulfohydrolase: Memar_0467.
* Hydrogen sulfide => L-Cysteine. O-Acetyl-L-serine + Hydrogen sulfide <=> L-Cysteine + Acetate (R00897, EC 2.5.1.47). Catalysed by cysteine synthase: Memar_0452.

This pathway is Sulfur cycle - Methanoculleus marisnigri.
KEGG pathway mem01320
Class: Pathway map

## Modules complete in this genome
* Cysteine biosynthesis, serine => cysteine (M00021)
